CTF5 base strain (mbzron/ecoli_shikimate_demo): genome-scale metabolic model of Escherichia coli str. K-12 substr. MG1655
File CTF5.json in the GitHub repository mbzron/ecoli_shikimate_demo.

The model has 325 reactions, 352 metabolites and 33 genes. Metabolites by compartment: extracellular space 302, cytosol 33, periplasm 17.

Subsystems (reactions, genes):
- Extracellular exchange: 302, 0
- Transport, Inner Membrane: 18, 26
- Tyrosine, Tryptophan, and Phenylalanine Metabolism: 3, 2
- Alternate Carbon Metabolism: 1, 5
- Glycolysis/Gluconeogenesis: 1, 2